One subsystem of 1075106.4 (emmamglass/ProbioticsAndWomensHealth), a genome-scale metabolic model of Bifidobacterium animalis subsp. lactis BLC1: 34 reactions and 8 genes.
The model file names no subsystems; reactions are grouped by the subsystem or pathway that their identifiers have in BiGG, VMH, KEGG or MetaCyc, so a group may be only a fragment of its pathway.
Identifiers like bla:BLA_0300 are KEGG genes, often of other species, which seem to stand in for this genome's matching genes.

1. ACCOACr, EC 6.4.1.2
   Acetyl-CoA + ATP + H2CO3 -> Malonyl-CoA + ADP + Phosphate + H+  (cytosol)
   Genes: bla:BLA_0300 or blc:Balac_0141

2. FabD, EC 2.3.1.39, 2.3.1.85, 2.3.1.86
   H+ + Malonyl-CoA + ACP <-> CoA + Malonyl-acyl-carrierprotein-  (cytosol)
   Genes: bla:BLA_0302

3. 3-oxoacyl-[acyl-carrier-protein] synthase, EC 2.3.1.179, 2.3.1.180, 2.3.1.41
   Myristoyl-ACP + Malonyl-acyl-carrierprotein- <-> 3-oxohexadecanoyl-acp + CO2 + ACP  (cytosol)
   Genes: bla:BLA_0302

4. (3R)-3-Hydroxypalmitoyl-[acyl-carrier-protein]:NADP+ oxidoreductase, EC 1.1.1.100, 2.3.1.85, 2.3.1.86
   R-3-hydroxypalmitoyl-acyl-carrierprotein- + NADP + 2 H+ <-> NADPH + 3-oxohexadecanoyl-acp  (cytosol)
   Genes: bla:BLA_0302

5. Acetoacetyl-[Acyl-Carrier Protein] Synthase, EC 2.3.1.179, 2.3.1.180, 2.3.1.41
   Acetyl-ACP + Malonyl-acyl-carrierprotein- <-> Acetoacetyl-ACP + CO2 + ACP  (cytosol)
   Genes: bla:BLA_0302

6. (3R)-3-Hydroxybutanoyl-[acyl-carrier protein]:NADP+ oxidoreductase, EC 1.1.1.100, 2.3.1.85, 2.3.1.86
   (R)-3-Hydroxybutanoyl-[acyl-carrier protein] + NADP <-> NADPH + Acetoacetyl-ACP  (cytosol)
   Genes: bla:BLA_0302

7. 3-Oxoacyl-[Acyl-Carrier-Protein] Synthase Homolog, EC 2.3.1.-, 2.3.1.179, 2.3.1.41
   hexadecanoyl-acp + H+ + Malonyl-acyl-carrierprotein- <-> 3-Oxostearoyl-[acp] + CO2 + ACP  (cytosol)
   Genes: bla:BLA_0302

8. Beta-Ketoacyl-Acp Synthetase, EC 2.3.1.179, 2.3.1.180, 2.3.1.41
   Dodecanoyl-ACP + Malonyl-acyl-carrierprotein- <-> CO2 + 3-oxotetradecanoyl-acp + ACP  (cytosol)
   Genes: bla:BLA_0302

9. 3-Oxo-Meristoyl-[Acyl-Carrier Protein] Reductase, EC 1.1.1.100, 2.3.1.85, 2.3.1.86
   HMA + NADP <-> 3-oxotetradecanoyl-acp + NADPH  (cytosol)
   Genes: bla:BLA_0302

10. 3-oxo-dodecanoyl-[acyl-carrier protein] synthase, EC 2.3.1.179, 2.3.1.180, 2.3.1.41
   Decanoyl-ACP + Malonyl-acyl-carrierprotein- <-> CO2 + 3-oxododecanoyl-acp + ACP  (cytosol)
   Genes: bla:BLA_0302

11. 3-Oxo-Dodecanoyl-[Acyl-Carrier Protein] Reductase, EC 1.1.1.100, 2.3.1.85, 2.3.1.86
   D-3-Hydroxydodecanoyl-[acp] + NADP <-> 3-oxododecanoyl-acp + NADPH  (cytosol)
   Genes: bla:BLA_0302

12. 3-oxo-decanoyl-[acyl-carrier protein] synthase, EC 2.3.1.179, 2.3.1.180, 2.3.1.41
   Octanoyl-ACP + Malonyl-acyl-carrierprotein- <-> 3-oxodecanoyl-acp + CO2 + ACP  (cytosol)
   Genes: bla:BLA_0302

13. (3R)-3-Hydroxydecanoyl-[acyl-carrier-protein]:NADP+ oxidoreductase, EC 1.1.1.100, 2.3.1.85, 2.3.1.86
   (R)-3-Hydroxydecanoyl-[acyl-carrier protein] + NADP <-> NADPH + H+ + 3-oxodecanoyl-acp  (cytosol)
   Genes: bla:BLA_0302

14. 3-oxoacyl-[acyl-carrier-protein] synthase III, beta-ketoacyl-ACP synthase III / 3-ketoacyl-acyl carrier protein synthase III (KAS III), EC 2.3.1.179, 2.3.1.180, 2.3.1.38
   Acetyl-CoA + ACP <-> CoA + Acetyl-ACP  (cytosol)
   Genes: bla:BLA_0302

15. 3-oxo-hexanoyl-[acyl-carrier protein] synthase, EC 2.3.1.179, 2.3.1.180, 2.3.1.41
   Butyryl-ACP + Malonyl-acyl-carrierprotein- <-> 3-Oxohexanoyl-[acp] + CO2 + ACP  (cytosol)
   Genes: bla:BLA_0302

16. 3-Hydroxyhexanoyl-[Acyl-Carrier Protein] Reductase, EC 1.1.1.100, 2.3.1.85, 2.3.1.86
   NADP + D-3-Hydroxyhexanoyl-[acp] <-> NADPH + 3-Oxohexanoyl-[acp]  (cytosol)
   Genes: bla:BLA_0302

17. 3-oxo-octanoyl-[acyl-carrier protein] synthase, EC 2.3.1.179, 2.3.1.180, 2.3.1.41
   H+ + Hexanoyl-ACP + Malonyl-acyl-carrierprotein- <-> CO2 + 3-oxooctanoyl-acp + ACP  (cytosol)
   Genes: bla:BLA_0302

18. (3R)-3-Hydroxyoctanoyl-[acyl-carrier-protein]:NADP+ oxidoreductase, EC 1.1.1.100, 2.3.1.85, 2.3.1.86
   (R)-3-Hydroxyoctanoyl-[acyl-carrier protein] + NADP <-> 3-oxooctanoyl-acp + NADPH + H+  (cytosol)
   Genes: bla:BLA_0302

19. Oleoyl-[acyl-carrier-protein] hydrolase, EC 2.3.1.85, 3.1.2.14
   H2O + hexadecanoyl-acp <-> Palmitate + ACP  (cytosol)

20. Acyl-Coenzyme A Ligase, EC 6.2.1.3
   Palmitate + ATP + CoA -> Palmitoyl-CoA + PPi + AMP + H+  (cytosol)
   Genes: bla:BLA_1293 or blc:Balac_1406 or bla:BLA_1419 or tcu:Tcur_2088 or bla:BLA_1206

21. Trans Dodec-2-Enoyl-[Acp] Reductase, EC 1.3.1.9, 2.3.1.86
   Dodecanoyl-ACP + NAD <-> (2E)-Dodecenoyl-[acp] + NADH + 2 H+  (cytosol)
   Genes: bla:BLA_0302

22. Fatty-Acid Synthase, EC 2.3.1.85, 2.3.1.86, 4.2.1.58
   D-3-Hydroxydodecanoyl-[acp] <-> H2O + (2E)-Dodecenoyl-[acp]  (cytosol)
   Genes: bla:BLA_0302

23. 2enoyl-acp reductase (c10:0), EC 1.3.1.9, 2.3.1.86
   Decanoyl-ACP + NAD <-> (2E)-Decenoyl-[acp] + NADH + 2 H+  (cytosol)
   Genes: bla:BLA_0302

24. Fatty-Acid Synthase, EC 2.3.1.85, 2.3.1.86, 4.2.1.58
   (R)-3-Hydroxydecanoyl-[acyl-carrier protein] <-> H2O + H+ + (2E)-Decenoyl-[acp]  (cytosol)
   Genes: bla:BLA_0302

25. Fatty-Acid Synthase, EC 2.3.1.85, 2.3.1.86, 4.2.1.58
   (R)-3-Hydroxyoctanoyl-[acyl-carrier protein] <-> (2E)-Octenoyl-[acp] + H2O  (cytosol)
   Genes: bla:BLA_0302

26. Trans Oct-2-Enoyl-[Acp] Reductase, EC 1.3.1.9, 2.3.1.86
   Octanoyl-ACP + NAD <-> NADH + H+ + (2E)-Octenoyl-[acp]  (cytosol)
   Genes: bla:BLA_0302

27. Fatty-Acid Synthase, EC 2.3.1.85, 2.3.1.86, 4.2.1.59
   HMA <-> (2E)-Tetradecenoyl-[acp] + H2O  (cytosol)
   Genes: bla:BLA_0302

28. C-acyltransferase(decarboxylating, oxoacyl- and enoyl-reducing), EC 1.3.1.9, 2.3.1.86
   NAD + Myristoyl-ACP <-> NADH + 2 H+ + (2E)-Tetradecenoyl-[acp]  (cytosol)
   Genes: bla:BLA_0302

29. 2enoyl-acp reductase (c16:0), EC 1.3.1.9, 2.3.1.86
   NAD + hexadecanoyl-acp <-> (2E)-Hexadecenoyl-[acp] + NADH + H+  (cytosol)
   Genes: bla:BLA_0302

30. Fatty-Acid Synthase, EC 2.3.1.85, 2.3.1.86, 4.2.1.61
   2 H+ + R-3-hydroxypalmitoyl-acyl-carrierprotein- <-> H2O + (2E)-Hexadecenoyl-[acp]  (cytosol)
   Genes: bla:BLA_0302

31. Trans Hex-2-Enoyl-[Acp]-Reductase, EC 1.3.1.9, 2.3.1.86
   Hexanoyl-ACP + NAD <-> (2E)-Hexenoyl-[acp] + NADH + H+  (cytosol)
   Genes: bla:BLA_0302

32. Fatty-Acid Synthase, EC 2.3.1.85, 2.3.1.86, 4.2.1.58
   D-3-Hydroxyhexanoyl-[acp] <-> H2O + (2E)-Hexenoyl-[acp]  (cytosol)
   Genes: bla:BLA_0302

33. 2enoyl-acp reductase (c4:0), EC 1.3.1.9, 2.3.1.86
   Butyryl-ACP + NAD <-> But-2-enoyl-[acyl-carrier protein] + NADH + 2 H+  (cytosol)
   Genes: bla:BLA_0302

34. Crotonoyl-[Acyl-Carrier-Protein] Hydratase, EC 4.2.1.58
   (R)-3-Hydroxybutanoyl-[acyl-carrier protein] <-> H2O + But-2-enoyl-[acyl-carrier protein]  (cytosol)
   Genes: bla:BLA_0302

Subsystem: Fatty acid biosynthesis